Cardiolipin Biosynthesis CL(i-13:0/a-21:0/a-13:0/a-13:0) (SMP0056253, PW057171)

Organism: Homo sapiens
Category: Disease

Summary:
Cardiolipin (CL) is an important component of the inner mitochondrial membrane where it constitutes about 20% of the total lipid composition. It is essential for the optimal function of numerous enzymes that are involved in mitochondrial energy metabolism. (Wikipedia) Cardiolipin biosynthesis occurs mainly in the mitochondria, but there also exists an alternative synthesis route for CDP-diacylglycerol that takes place in the endoplasmic reticulum. This second route may supplement this pathway. All membrane-localized enzymes are coloured dark green in the image. First, dihydroxyacetone phosphate (or glycerone phosphate) from glycolysis is used by the cytosolic enzyme glycerol-3-phosphate dehydrogenase [NAD(+)] to synthesize sn-glycerol 3-phosphate. Second, the mitochondrial outer membrane enzyme glycerol-3-phosphate acyltransferase esterifies an acyl-group to the sn-1 position of sn-glycerol 3-phosphate to form 1-acyl-sn-glycerol 3-phosphate (lysophosphatidic acid or LPA). Third, the enzyme 1-acyl-sn-glycerol-3-phosphate acyltransferase converts LPA into phosphatidic acid (PA or 1,2-diacyl-sn-glycerol 3-phosphate) by esterifying an acyl-group to the sn-2 position of the glycerol backbone. PA is then transferred to the inner mitochondrial membrane to continue cardiolipin synthesis. Fourth, magnesium-dependent phosphatidate cytidylyltransferase catalyzes the conversion of PA into CDP-diacylglycerol. Fifth, CDP-diacylglycerol--glycerol-3-phosphate 3-phosphatidyltransferase synthesizes phosphatidylglycerophosphate (PGP). Sixth, phosphatidylglycerophosphatase and protein-tyrosine phosphatase dephosphorylates PGP to form phosphatidylglycerol (PG). Last, cardiolipin synthase catalyzes the synthesis of cardiolipin by transferring a phosphatidyl group from a second CDP-diacylglycerol to PG. It requires a divalent metal cation cofactor. Newly synthesized cardiolipins undergo remodeling, a process carried out by the enzyme tafazzin. A mutated tafazzin gene disrupts this post-synthetic remodeling and causes Barth syndrome (BTHS), an X-linked human disease (PMID: 16973164). BTHS patients seem to lack acyl specificity and consequently, many potential cardiolipin species can exist (PMID: 16226238).

Reactions and transport:
1. NADH + Dihydroxyacetone phosphate + Hydrogen Ion => NAD + Glycerol 3-phosphate; enzyme: Glycerol-3-phosphate dehydrogenase [NAD(+)], cytoplasmic (GPD1)
2. Isotridecanoyl-CoA + Glycerol 3-phosphate => Coenzyme A + LPA(i-13:0/0:0); enzyme: Glycerol-3-phosphate acyltransferase 1, mitochondrial (GPAM)
3. LPA(i-13:0/0:0) + Anteisoheneicosanoyl-CoA => Coenzyme A + PA(i-13:0/a-21:0); enzyme: 1-acyl-sn-glycerol-3-phosphate acyltransferase epsilon (AGPAT5)
4. Cytidine triphosphate + PA(i-13:0/a-21:0) => Pyrophosphate + CDP-DG(i-13:0/a-21:0); enzyme: Phosphatidate cytidylyltransferase 2 (CDS2); EC 2.7.7.41
5. CDP-DG(i-13:0/a-21:0) + Glycerol 3-phosphate => Cytidine monophosphate + PGP(i-13:0/a-21:0); enzyme: CDP-diacylglycerol--glycerol-3-phosphate 3-phosphatidyltransferase, mitochondrial (PGS1); EC 2.7.8.5
6. PGP(i-13:0/a-21:0) + Water => PG(i-13:0/a-21:0) + Phosphate; enzyme: Phosphatidylglycerophosphatase and protein-tyrosine phosphatase 1 (PTPMT1)
7. CDP-DG(a-13:0/a-13:0) + PG(i-13:0/a-21:0) => Cytidine monophosphate + CL(i-13:0/a-21:0/a-13:0/a-13:0); enzyme: Cardiolipin synthase (CRLS1)

Linked pathways:
Glycolysis via Dihydroxyacetone phosphate

Proteins:
Phosphatidate cytidylyltransferase 2 (CDS2, O95674); Cardiolipin synthase (CRLS1, Q9UJA2); CDP-diacylglycerol--glycerol-3-phosphate 3-phosphatidyltransferase, mitochondrial (PGS1, Q32NB8); Glycerol-3-phosphate acyltransferase 1, mitochondrial (GPAM, Q9HCL2); Glycerol-3-phosphate dehydrogenase [NAD(+)], cytoplasmic (GPD1, P21695); Phosphatidylglycerophosphatase and protein-tyrosine phosphatase 1 (PTPMT1, Q8WUK0); 1-acyl-sn-glycerol-3-phosphate acyltransferase epsilon (AGPAT5, Q9NUQ2)

Metabolites:
Anteisoheneicosanoyl-CoA; CDP-DG(a-13:0/a-13:0); CDP-DG(i-13:0/a-21:0); CL(i-13:0/a-21:0/a-13:0/a-13:0); Coenzyme A; Cytidine monophosphate; Cytidine triphosphate; Dihydroxyacetone phosphate; Glycerol 3-phosphate; Hydrogen Ion; Isotridecanoyl-CoA; LPA(i-13:0/0:0); NAD; NADH; PA(i-13:0/a-21:0); PG(i-13:0/a-21:0); PGP(i-13:0/a-21:0); Phosphate; Pyrophosphate; Water

References:
PMID 16678169, PMID 21173190, PMID 22409430, PMID 18238778, PMID 16460752, PMID 24549054, PMID 7772607, PMID 14702039, PMID 17974005